One subsystem of EMBL GEMs Fusobacterium russii ATCC 25533 593A, a genome-scale metabolic model of Fusobacterium russii ATCC 25533 593A: 6 reactions and 5 genes.
The model file names no subsystems; reactions are grouped by the subsystem or pathway that their identifiers have in BiGG, VMH, KEGG or MetaCyc, so a group may be only a fragment of its pathway.

1. Alanine racemase, EC 5.1.1.1
   L-Alanine ⇌ D-Alanine  (cytosol)
   Genes: WP_022819214.1

2. L-alanine transaminase, EC 2.6.1.2
   2-Oxoglutarate + L-Alanine ⇌ L-Glutamate + Pyruvate  (cytosol)
   Genes: WP_022819591.1 or WP_022819697.1

3. Aspartate transaminase, EC 2.6.1.1
   2-Oxoglutarate + L-Aspartate ⇌ L-Glutamate + Oxaloacetate  (cytosol)
   Genes: WP_022819591.1 or WP_022819697.1

4. L-asparaginase, EC 3.5.1.38
   L-Asparagine + H2O → L-Aspartate + Ammonium  (periplasm)
   Genes: WP_022819010.1

5. L-asparaginase, EC 3.5.1.38
   L-Asparagine + H2O → L-Aspartate + Ammonium  (cytosol)
   Genes: WP_022819010.1

6. Asparagine synthetase, EC 6.3.1.1
   L-Aspartate + ATP + Ammonium → AMP + L-Asparagine + H+ + Diphosphate  (cytosol)
   Genes: WP_022818954.1

Genes: WP_022819214.1, WP_022819591.1, WP_022819697.1, WP_022819010.1, WP_022818954.1

Subsystem: Alanine and Aspartate Metabolism